GCF_003459885.1 (pascalaldo/bigg_models_data): Folate Metabolism
Organism: an organism or community that the file does not name
6 reactions and 5 genes.
The model file names no subsystems; reactions are grouped by the subsystem or pathway that their identifiers have in BiGG, VMH, KEGG or MetaCyc, so a group may be only a fragment of its pathway.

1. Folate reductase (FOLR2), EC 1.5.1.3
   Folate + NADPH + H+ → 7,8-Dihydrofolate + NADP+  (cytosol)
   Genes: CLOINNGCF_003459885_09375
   Rhea 31103, 31104; KEGG R02236; MetaNetX MNXR97400

2. Formate-tetrahydrofolate ligase (FTHFLi), EC 6.3.4.3
   ATP + Formate + 5,6,7,8-Tetrahydrofolate → 10-Formyltetrahydrofolate + ADP + Phosphate  (cytosol)
   Genes: CLOINNGCF_003459885_01690 or CLOINNGCF_003459885_03260
   Rhea 20221, 20222; KEGG R00943; MetaNetX MNXR99672

3. Methenyltetrahydrofolate cyclohydrolase (MTHFC), EC 1.5.1.15, 3.5.4.9
   H2O + 5,10-Methenyltetrahydrofolate ⇌ 10-Formyltetrahydrofolate + H+  (cytosol)
   Genes: CLOINNGCF_003459885_01690 or CLOINNGCF_003459885_03260
   Rhea 23700, 23701; KEGG R01655; MetaNetX MNXR101748

4. Glycolaldehyde dehydrogenase (GCALDD), EC 1.2.1.21
   Glycolaldehyde + H2O + NAD+ → Glycolate + 2 H+ + NADH  (cytosol)
   Genes: CLOINNGCF_003459885_04795
   Rhea 20001, 20002; KEGG R01333; MetaNetX MNXR100060

5. Methylenetetrahydrofolate dehydrogenase (NADP) (MTHFD), EC 1.5.1.5
   5,10-Methylenetetrahydrofolate + NADP+ ⇌ 5,10-Methenyltetrahydrofolate + NADPH  (cytosol)
   Genes: CLOINNGCF_003459885_03260
   Rhea 22812, 22813; KEGG R01220; MetaNetX MNXR101749

6. 5 10 methylenetetrahydrofolatereductase  NADPH (MTHFR3), EC 1.5.1.20
   2 H+ + 5,10-Methylenetetrahydrofolate + NADPH → 5-Methyltetrahydrofolate + NADP+  (cytosol)
   Genes: CLOINNGCF_003459885_05260
   Rhea 19817, 19818; KEGG R01224; MetaNetX MNXR101752